6D03 (sirno/niche_expansion_data): Glyoxylate Metabolism
Organism: an organism or community that the file does not name
3 reactions and 3 genes.
The model file names no subsystems; reactions are grouped by the subsystem or pathway that their identifiers have in BiGG, VMH, KEGG or MetaCyc, so a group may be only a fragment of its pathway.

1. Glycerate kinase (GLYCK), EC 2.7.1.31
   ATP + (R)-Glycerate => 3-Phospho-D-glycerate + ADP + H+  (cytosol)
   Genes: SEED_fig_666_1451_peg_2284

2. Glycolate dehydrogenase (NAD) (GLYCLTDx), EC 1.1.1.79
   Glyoxylate + H+ + Nicotinamide adenine dinucleotide - reduced => Glycolate + Nicotinamide adenine dinucleotide  (cytosol)
   Genes: SEED_fig_666_1451_peg_3577 or SEED_fig_666_1451_peg_4490

3. Glycolate dehydrogenase (NADP) (GLYCLTDy), EC 1.1.1.79
   Glyoxylate + H+ + Nicotinamide adenine dinucleotide phosphate - reduced => Glycolate + Nicotinamide adenine dinucleotide phosphate  (cytosol)
   Genes: SEED_fig_666_1451_peg_3577

Genes: SEED_fig_666_1451_peg_2284, SEED_fig_666_1451_peg_3577, SEED_fig_666_1451_peg_4490